De Novo Triacylglycerol Biosynthesis TG(22:0/14:0/i-20:0) (SMP0109807, PW110850)

Organism: Bos taurus
Category: Metabolic
Propagated by homology from PW036979

Description
A triglyceride (TG, triacylglycerol, TAG, or triacylglyceride) is an ester derived from glycerol and three fatty acids. Triglycerides are the main constituents of body fat in humans and other animals, as well as vegetable fat. They are also present in the blood to enable the bidirectional transference of adipose fat and blood glucose from the liver, and are a major component of human skin oils (Wikipedia). De novo biosynthesis of triglycerides is also known as the phosphatidic acid pathway, and it is mainly associated with the liver and adipose tissue. All membrane-localized enzymes are coloured dark green in the image. First, dihydroxyacetone phosphate (or glycerone phosphate) from glycolysis is used by the cytosolic enzyme glycerol-3-phosphate dehydrogenase [NAD(+)] to synthesize sn-glycerol 3-phosphate. Second, the mitochondrial outer membrane enzyme glycerol-3-phosphate acyltransferase esterifies an acyl-group to the sn-1 position of sn-glycerol 3-phosphate to form 1-acyl-sn-glycerol 3-phosphate (lysophosphatidic acid or LPA). The next three steps are localized to the endoplasmic reticulum membrane. The enzyme 1-acyl-sn-glycerol-3-phosphate acyltransferase converts LPA into phosphatidic acid (1,2-diacyl-sn-glycerol 3-phosphate) by esterifying an acyl-group to the sn-2 position of the glycerol backbone. Next, magnesium-dependent phosphatidate phosphatase catalyzes the conversion of phosphatidic acid into diacylglycerol. Last, the enzyme diacylglycerol O-acyltransferase synthesizes triacylglycerol from diacylglycerol and a fatty acyl-CoA.

Reactions
1. NADH + Dihydroxyacetone phosphate + Hydrogen Ion => NAD + Glycerol 3-phosphate; catalysed by Glycerol-3-phosphate dehydrogenase [NAD(+)], cytoplasmic (GPD1)
2. Docosanoyl-CoA + Glycerol 3-phosphate => Coenzyme A + LPA(22:0/0:0); catalysed by Dihydroxyacetone phosphate acyltransferase (GNPAT)
3. Transport: LPA(22:0/0:0) [Mitochondrial Outer Membrane] => LPA(22:0/0:0) [Endoplasmic Reticulum Membrane]
4. Tetradecanoyl-CoA + LPA(22:0/0:0) => Coenzyme A + PA(22:0/14:0); catalysed by 1-acyl-sn-glycerol-3-phosphate acyltransferase alpha (AGPAT1)
5. Water + PA(22:0/14:0) => DG(22:0/14:0/0:0) + Phosphate; catalysed by Lipin 1 (LPIN1)
6. DG(22:0/14:0/0:0) + Isoeicosanoyl-CoA => Coenzyme A + TG(22:0/14:0/i-20:0); catalysed by Diacylglycerol O-acyltransferase 1 (DGAT1)

Linked pathways
Glycolysis via Dihydroxyacetone phosphate

Proteins
Glycerol-3-phosphate dehydrogenase [NAD(+)], cytoplasmic (GPD1, Q5EA88); Dihydroxyacetone phosphate acyltransferase (GNPAT, A4IF87); Lipin 1 (LPIN1, E1BPE8); Diacylglycerol O-acyltransferase 1 (DGAT1, Q8MK44); 1-acyl-sn-glycerol-3-phosphate acyltransferase alpha (AGPAT1, Q95JH2)

Metabolites
Coenzyme A; DG(22:0/14:0/0:0); Dihydroxyacetone phosphate; Docosanoyl-CoA; Glycerol 3-phosphate; Hydrogen Ion; Isoeicosanoyl-CoA; LPA(22:0/0:0); NAD; NADH; PA(22:0/14:0); Phosphate; TG(22:0/14:0/i-20:0); Tetradecanoyl-CoA; Water

References
PMID 8944226